A KEGG organism pathway
Organism: Microterricola viridarii (Prokaryotes > Bacteria > Actinomycetota > Microterricola) (part 2 of 2)
The steps and any description are KEGG's general ones. This genome's genes are matched to them by orthology.

## Further reactions
* Malonyl-CoA <=> Dodecanoyl-[acyl-carrier protein]. Malonyl-CoA + Acetyl-CoA <=> Dodecanoyl-[acyl-carrier protein] (R11671). Catalysed by 3-oxoacyl-[acyl-carrier protein] reductase: AWU67_09930; [acyl-carrier-protein] S-malonyltransferase: AWU67_06620.
* L-Aspartate <=> Oxaloacetate. L-Aspartate + 2-Oxoglutarate <=> Oxaloacetate + L-Glutamate (R00355, EC 2.6.1.1). Catalysed by aspartate aminotransferase: AWU67_13010.
* Phosphoenolpyruvate + Glycerone <=> Pyruvate + Glycerone phosphate (R01012, EC 2.7.1.121). Catalysed by phosphoenolpyruvate---glycerone phosphotransferase subunit DhaK: AWU67_01615, AWU67_06310, AWU67_12180.
* Pyruvate <=> Phosphoenolpyruvate. ATP + Pyruvate <=> ADP + Phosphoenolpyruvate (R00200, EC 2.7.1.40). Catalysed by pyruvate kinase: AWU67_05380.
* Pyruvate <=> Acetyl-CoA. Pyruvate + CoA + NAD+ <=> Acetyl-CoA + CO2 + NADH + H+ (R00209, EC 1.2.1.104). Catalysed by pyruvate dehydrogenase E1 component: AWU67_06610, AWU67_11760; dihydrolipoyl dehydrogenase: AWU67_06455; pyruvate dehydrogenase E2 component (dihydrolipoyllysine-residue acetyltransferase): AWU67_06460.
* Oxaloacetate <=> Phosphoenolpyruvate. GTP + Oxaloacetate <=> GDP + Phosphoenolpyruvate + CO2 (R00431, EC 4.1.1.32). Catalysed by phosphoenolpyruvate carboxykinase (GTP): AWU67_11140.
* Oxaloacetate <=> Phosphoenolpyruvate. ITP + Oxaloacetate <=> IDP + Phosphoenolpyruvate + CO2 (R00726, EC 4.1.1.32). Catalysed by phosphoenolpyruvate carboxykinase (GTP): AWU67_11140.
* Dopamine <=> 3,4-Dihydroxyphenylacetaldehyde. Dopamine + H2O + Oxygen <=> 3,4-Dihydroxyphenylacetaldehyde + Ammonia + Hydrogen peroxide (R04300, EC 1.4.3.21). Catalysed by primary-amine oxidase: AWU67_11270.
* L-Tyrosine <=> 3-(4-Hydroxyphenyl)pyruvate. L-Tyrosine + 2-Oxoglutarate <=> 3-(4-Hydroxyphenyl)pyruvate + L-Glutamate (R00734, EC 2.6.1.1, 2.6.1.9). Catalysed by aspartate aminotransferase: AWU67_13010; histidinol-phosphate aminotransferase: AWU67_08780, AWU67_14300, AWU67_15805.
* Isopentenyl diphosphate + Geranyl diphosphate <=> 2-cis,6-trans-Farnesyl diphosphate. Geranyl diphosphate + Isopentenyl diphosphate <=> 2-cis,6-trans-Farnesyl diphosphate + Diphosphate (R08528, EC 2.5.1.68). Catalysed by short-chain Z-isoprenyl diphosphate synthase: AWU67_09535.
* Dimethylallyl diphosphate <=> tRNA containing 6-isopentenyladenosine. Dimethylallyl diphosphate + tRNA adenine <=> Diphosphate + tRNA containing 6-isopentenyladenosine (R01122, EC 2.5.1.75). Catalysed by tRNA dimethylallyltransferase: AWU67_08820.
* Dimethylallyl diphosphate <=> 1-Hydroxy-2-methyl-2-butenyl 4-diphosphate. Dimethylallyl diphosphate + 2 Oxidized ferredoxin + H2O <=> 1-Hydroxy-2-methyl-2-butenyl 4-diphosphate + 2 Reduced ferredoxin + 2 H+ (R08210, EC 1.17.7.4). Catalysed by 4-hydroxy-3-methylbut-2-en-1-yl diphosphate reductase: AWU67_09490.
* Menaquinone <=> Menaquinol. Menaquinone + H+ + NADH <=> Menaquinol + NAD+ (R02964, EC 1.6.5.2). Catalysed by NAD(P)H dehydrogenase (quinone): AWU67_10040, AWU67_13215.
* Phenazine-1-carboxylate <=> 1-Hydroxyphenazine. Phenazine-1-carboxylate + NADH + Oxygen + H+ <=> 1-Hydroxyphenazine + NAD+ + CO2 + H2O (R11578, EC 1.14.13.218). Catalysed by 5-methylphenazine-1-carboxylate 1-monooxygenase: AWU67_12410, AWU67_14070.
* Phylloquinol <=> Phylloquinone. Phylloquinone + NADH + H+ <=> Phylloquinol + NAD+ (R03816, EC 1.6.5.2). Catalysed by NAD(P)H dehydrogenase (quinone): AWU67_10040, AWU67_13215.
* 2-Oxoglutarate <=> Succinyl-CoA. 2-Oxoglutarate + CoA + NAD+ <=> Succinyl-CoA + CO2 + NADH + H+ (R08549, EC 1.2.1.105). Catalysed by dihydrolipoyl dehydrogenase: AWU67_06455; multifunctional 2-oxoglutarate metabolism enzyme: kgd (AWU67_02290).
* L-Glutamate <=> 2-Oxoglutarate. 2 L-Glutamate + NADP+ <=> L-Glutamine + 2-Oxoglutarate + NADPH + H+ (R00114, EC 1.4.1.13). Catalysed by glutamate synthase (NADPH) large chain: AWU67_05370; glutamate synthase (NADPH) small chain: gltD (AWU67_05375).
* L-Glutamate <=> L-Glutamyl 5-phosphate. ATP + L-Glutamate <=> ADP + L-Glutamyl 5-phosphate (R00239, EC 2.7.2.11). Catalysed by glutamate 5-kinase: AWU67_05745.
* L-Glutamate <=> N-Acetyl-L-glutamate. Acetyl-CoA + L-Glutamate <=> CoA + N-Acetyl-L-glutamate (R00259, EC 2.3.1.1). Catalysed by amino-acid N-acetyltransferase: AWU67_00485; glutamate N-acetyltransferase / amino-acid N-acetyltransferase: AWU67_08705.
* L-Glutamate + L-Aspartate 4-semialdehyde <=> 2-Oxoglutarate + L-2,4-Diaminobutanoate (R06977, EC 2.6.1.76). Catalysed by diaminobutyrate-2-oxoglutarate transaminase: AWU67_12090.
* Uroporphyrinogen I <=> Coproporphyrinogen I. Uroporphyrinogen I <=> Coproporphyrinogen I + 4 CO2 (R04972, EC 4.1.1.37). Catalysed by uroporphyrinogen decarboxylase: AWU67_14855.
* Coproporphyrinogen III <=> Coproporphyrin III. Coproporphyrinogen III + 3 Oxygen <=> Coproporphyrin III + 3 Hydrogen peroxide (R04178, EC 1.3.3.15). Catalysed by protoporphyrinogen/coproporphyrinogen III oxidase: AWU67_14860.
* Heme <=> Heme O. Heme + H2O + trans,trans-Farnesyl diphosphate <=> Heme O + Diphosphate (R07411, EC 2.5.1.141). Catalysed by heme o synthase: AWU67_05545.
* Heme O <=> Heme A. Heme O + H2O + 2 Acceptor <=> Heme A + 2 Reduced acceptor (R07412, EC 1.17.99.9). Catalysed by heme a synthase: AWU67_05550.
* 3-Phospho-D-glycerate <=> 3-Phospho-D-glyceroyl phosphate. ATP + 3-Phospho-D-glycerate <=> ADP + 3-Phospho-D-glyceroyl phosphate (R01512, EC 2.7.2.3). Catalysed by phosphoglycerate kinase: pgk (AWU67_05495).
* 3-Phospho-D-glycerate <=> 3-Phosphonooxypyruvate. 3-Phospho-D-glycerate + NAD+ <=> 3-Phosphonooxypyruvate + NADH + H+ (R01513, EC 1.1.1.95). Catalysed by D-3-phosphoglycerate dehydrogenase / 2-oxoglutarate reductase: AWU67_03575.
* L-Serine <=> Pyruvate. L-Serine <=> Pyruvate + Ammonia (R00220, EC 4.3.1.17, 4.3.1.19). Catalysed by L-serine dehydratase: AWU67_09995; threonine dehydratase: AWU67_09565, AWU67_14355.
* L-Serine <=> O-Phospho-L-serine. O-Phospho-L-serine + H2O <=> L-Serine + Orthophosphate (R00582, EC 3.1.3.3). Catalysed by phosphoserine phosphatase: AWU67_05915.
* O-Phospho-L-serine <=> 3-Phosphonooxypyruvate. O-Phospho-L-serine + 2-Oxoglutarate <=> 3-Phosphonooxypyruvate + L-Glutamate (R04173, EC 2.6.1.52). Catalysed by phosphoserine aminotransferase: AWU67_10835.
* L-Cystathionine <=> L-Homocysteine. L-Cystathionine + H2O <=> L-Homocysteine + Ammonia + Pyruvate (R01286, EC 4.4.1.13). Catalysed by cysteine-S-conjugate beta-lyase: AWU67_01285.
* L-Homocysteine <=> L-Methionine. 5-Methyltetrahydrofolate + L-Homocysteine <=> Tetrahydrofolate + L-Methionine (R00946, EC 2.1.1.13). Catalysed by 5-methyltetrahydrofolate--homocysteine methyltransferase: AWU67_07800.
* 2-(2'-Methylthio)ethylmalic acid <=> 3-(2'-Methylthio)ethylmalic acid (R08620, EC 4.2.1.170). Catalysed by 3-isopropylmalate/(R)-2-methylmalate dehydratase large subunit: AWU67_03975.
* 2-Oxo-5-methylthiopentanoic acid <=> Homomethionine. 2-Oxo-5-methylthiopentanoic acid + L-Amino acid <=> Homomethionine + 2-Oxo acid (R08622, EC 2.6.1.-). Catalysed by branched-chain amino acid aminotransferase: AWU67_03865.
* L-Homocysteine <=> L-Methionine. 5-Methyltetrahydropteroyltri-L-glutamate + L-Homocysteine <=> Tetrahydropteroyltri-L-glutamate + L-Methionine (R04405, EC 2.1.1.14). Catalysed by 5-methyltetrahydropteroyltriglutamate--homocysteine methyltransferase: AWU67_08795.
* D-Glycerate <=> 2-Phospho-D-glycerate. D-Glycerate + ATP <=> 2-Phospho-D-glycerate + ADP (R08572, EC 2.7.1.165). Catalysed by glycerate 2-kinase: AWU67_14165.
* 2-Phospho-D-glycerate <=> Phosphoenolpyruvate. 2-Phospho-D-glycerate <=> Phosphoenolpyruvate + H2O (R00658, EC 4.2.1.11). Catalysed by enolase 1/2/3: eno (AWU67_09710).
* 2-Phospho-D-glycerate <=> 3-Phospho-D-glycerate (R01518, EC 5.4.2.11). Catalysed by 2,3-bisphosphoglycerate-dependent phosphoglycerate mutase: AWU67_11010.
* Ammonia <=> L-Glutamine. L-Glutamine + H2O <=> L-Glutamate + Ammonia (R00256, EC 3.5.1.2, 6.3.5.5). Catalysed by carbamoyl-phosphate synthase large subunit: carB; carbamoyl-phosphate synthase small subunit: AWU67_05260; phosphoribosylformylglycinamidine synthase subunit PurQ / glutaminase: AWU67_16350.
* Acarbose <=> Acarbose 7IV-phosphate. ATP + Acarbose <=> ADP + Acarbose 7IV-phosphate (R11184, EC 2.7.1.187). Catalysed by acarbose 7IV-phosphotransferase: AWU67_13150.
* L-Proline <=> (S)-1-Pyrroline-5-carboxylate. L-Proline + NAD+ <=> (S)-1-Pyrroline-5-carboxylate + NADH + H+ (R01248, EC 1.5.1.2). Catalysed by pyrroline-5-carboxylate reductase: AWU67_13475.
* L-Proline <=> (S)-1-Pyrroline-5-carboxylate. L-Proline + NADP+ <=> (S)-1-Pyrroline-5-carboxylate + NADPH + H+ (R01251, EC 1.5.1.2). Catalysed by pyrroline-5-carboxylate reductase: AWU67_13475.
* L-Proline <=> (S)-1-Pyrroline-5-carboxylate. L-Proline + Quinone <=> (S)-1-Pyrroline-5-carboxylate + Hydroquinone (R01253, EC 1.5.5.2). Catalysed by RHH-type transcriptional regulator, proline utilization regulon repressor / proline dehydrogenase / delta 1-pyrroline-5-carboxylate dehydrogenase: AWU67_15255.
* ATP + Glycerol <=> ADP + sn-Glycerol 3-phosphate (R00847, EC 2.7.1.30). Catalysed by glycerol kinase: glpK (AWU67_01690), glpK (AWU67_06320).
* Links sn-Glycerol 3-phosphate and Glycerol. sn-Glycerol 3-phosphate + H2O <=> Glycerol + Orthophosphate (R00841, EC 3.1.3.21). Catalysed by glycerol-1-phosphatase: AWU67_08635.
* Links D-Glyceraldehyde and D-Glycerate. D-Glyceraldehyde + NAD+ + H2O <=> D-Glycerate + NADH + H+ (R01752, EC 1.2.1.3). Catalysed by aldehyde dehydrogenase (NAD+): AWU67_03690.
* Phosphatidate <=> CDP-diacylglycerol. CTP + Phosphatidate <=> Diphosphate + CDP-diacylglycerol (R01799, EC 2.7.7.41). Catalysed by phosphatidate cytidylyltransferase: AWU67_04285.
* Phosphatidate <=> 1-Acyl-sn-glycerol 3-phosphate. Phosphatidate + CoA <=> 1-Acyl-sn-glycerol 3-phosphate + Acyl-CoA (R02241, EC 2.3.1.51). Catalysed by 1-acyl-sn-glycerol-3-phosphate acyltransferase: AWU67_02885, AWU67_03990, AWU67_07450.
* Phosphatidylcholine <=> 1,2-Diacyl-sn-glycerol. Phosphatidylcholine + H2O <=> 1,2-Diacyl-sn-glycerol + Choline phosphate (R01312, EC 3.1.4.3). Catalysed by phospholipase C: AWU67_04375.
* 1,2-Diacyl-sn-glycerol <=> Phosphatidate. ATP + 1,2-Diacyl-sn-glycerol <=> ADP + Phosphatidate (R02240, EC 2.7.1.107). Catalysed by diacylglycerol kinase (ATP): AWU67_03930, AWU67_08395.
* Phosphatidylethanolamine <=> 1,2-Diacyl-sn-glycerol. Phosphatidylethanolamine + H2O <=> 1,2-Diacyl-sn-glycerol + Ethanolamine phosphate (R02052, EC 3.1.4.3). Catalysed by phospholipase C: AWU67_04375.
* ADP <=> ATP. ATP + NDP <=> ADP + Nucleoside triphosphate (R00331, EC 2.7.4.6). Catalysed by nucleoside-diphosphate kinase: AWU67_05710.
* L-Ornithine <=> L-Glutamate 5-semialdehyde. L-Ornithine + 2-Oxoglutarate <=> L-Glutamate 5-semialdehyde + L-Glutamate (R00667, EC 2.6.1.13). Catalysed by ornithine--oxo-acid transaminase: rocD (AWU67_15280).
* L-Glutamate 5-semialdehyde <=> L-Glutamyl 5-phosphate. L-Glutamate 5-semialdehyde + Orthophosphate + NADP+ <=> L-Glutamyl 5-phosphate + NADPH + H+ (R03313, EC 1.2.1.41). Catalysed by glutamate-5-semialdehyde dehydrogenase: AWU67_05750.
* N-Acetyl-L-glutamate 5-semialdehyde <=> N-Acetyl-L-glutamate 5-phosphate. N-Acetyl-L-glutamate 5-semialdehyde + Orthophosphate + NADP+ <=> N-Acetyl-L-glutamate 5-phosphate + NADPH + H+ (R03443, EC 1.2.1.38). Catalysed by N-acetyl-gamma-glutamyl-phosphate reductase: AWU67_08710.
* N-Methylputrescine <=> 1-Methylpyrrolinium. N-Methylputrescine + Oxygen + H+ <=> 1-Methylpyrrolinium + Hydrogen peroxide + Ammonia (R04027, EC 1.4.3.21). Catalysed by primary-amine oxidase: AWU67_11270.
* sn-Glycerol 3-phosphate <=> Glycerone phosphate. sn-Glycerol 3-phosphate + NAD+ <=> Glycerone phosphate + NADH + H+ (R00842, EC 1.1.1.94). Catalysed by glycerol-3-phosphate dehydrogenase (NAD(P)+): AWU67_03995.
* sn-Glycerol 3-phosphate <=> Glycerone phosphate. sn-Glycerol 3-phosphate + NADP+ <=> Glycerone phosphate + NADPH + H+ (R00844, EC 1.1.1.94). Catalysed by glycerol-3-phosphate dehydrogenase (NAD(P)+): AWU67_03995.
* sn-Glycerol 3-phosphate <=> Glycerone phosphate. sn-Glycerol 3-phosphate + FAD <=> Glycerone phosphate + FADH2 (R00848, EC 1.1.5.3). Catalysed by glycerol-3-phosphate dehydrogenase: AWU67_00100, AWU67_01300, AWU67_01680, AWU67_08410.
* D-Ribulose 5-phosphate <=> D-Xylulose 5-phosphate (R01529, EC 5.1.3.1). Catalysed by ribulose-phosphate 3-epimerase: AWU67_05310.
* D-Fructose 6-phosphate <=> D-Fructose 1,6-bisphosphate. ATP + D-Fructose 6-phosphate <=> ADP + D-Fructose 1,6-bisphosphate (R00756, EC 2.7.1.11). Catalysed by ATP-dependent phosphofructokinase / diphosphate-dependent phosphofructokinase: AWU67_03735.
* D-Fructose 1,6-bisphosphate <=> Glycerone phosphate + D-Glyceraldehyde 3-phosphate (R01068, EC 4.1.2.13). Catalysed by fructose-bisphosphate aldolase, class II: AWU67_01540, AWU67_09475.
* D-Glyceraldehyde 3-phosphate <=> Glycerone phosphate (R01015, EC 5.3.1.1). Catalysed by triosephosphate isomerase (TIM): AWU67_05500.
* D-Glyceraldehyde 3-phosphate <=> 3-Phospho-D-glyceroyl phosphate. D-Glyceraldehyde 3-phosphate + Orthophosphate + NAD+ <=> 3-Phospho-D-glyceroyl phosphate + NADH + H+ (R01061, EC 1.2.1.12). Catalysed by glyceraldehyde 3-phosphate dehydrogenase (phosphorylating): AWU67_07525.
* D-Glyceraldehyde 3-phosphate + D-Fructose 6-phosphate <=> D-Erythrose 4-phosphate + D-Xylulose 5-phosphate. D-Fructose 6-phosphate + D-Glyceraldehyde 3-phosphate <=> D-Erythrose 4-phosphate + D-Xylulose 5-phosphate (R01067, EC 2.2.1.1). Catalysed by transketolase: AWU67_05540.
* D-Glyceraldehyde 3-phosphate + Sedoheptulose 7-phosphate <=> D-Xylulose 5-phosphate + D-Ribose 5-phosphate. Sedoheptulose 7-phosphate + D-Glyceraldehyde 3-phosphate <=> D-Ribose 5-phosphate + D-Xylulose 5-phosphate (R01641, EC 2.2.1.1). Catalysed by transketolase: AWU67_05540.
* D-Ribose 5-phosphate <=> 5-Phospho-alpha-D-ribose 1-diphosphate. ATP + D-Ribose 5-phosphate <=> AMP + 5-Phospho-alpha-D-ribose 1-diphosphate (R01049, EC 2.7.6.1). Catalysed by ribose-phosphate pyrophosphokinase: AWU67_09860.
* D-Ribose 5-phosphate <=> D-Ribulose 5-phosphate (R01056, EC 5.3.1.6). Catalysed by ribose 5-phosphate isomerase B: AWU67_04770.
* D-Glyceraldehyde 3-phosphate + Sedoheptulose 7-phosphate <=> D-Erythrose 4-phosphate + D-Fructose 6-phosphate. Sedoheptulose 7-phosphate + D-Glyceraldehyde 3-phosphate <=> D-Erythrose 4-phosphate + D-Fructose 6-phosphate (R08575, EC 2.2.1.2). Catalysed by transaldolase: AWU67_05535.
* D-Fructose 6-phosphate <=> D-Fructose 1,6-bisphosphate. D-Fructose 1,6-bisphosphate + H2O <=> D-Fructose 6-phosphate + Orthophosphate (R00762, EC 3.1.3.11). Catalysed by fructose-1,6-bisphosphatase II: glpX (AWU67_09470), AWU67_10075.
* D-Fructose 6-phosphate <=> D-Fructose 1,6-bisphosphate. Diphosphate + D-Fructose 6-phosphate <=> Orthophosphate + D-Fructose 1,6-bisphosphate (R00764, EC 2.7.1.90). Catalysed by ATP-dependent phosphofructokinase / diphosphate-dependent phosphofructokinase: AWU67_03735.
* L-2-Aminoadipate <=> 2-Oxoadipate. L-2-Aminoadipate + 2-Oxoglutarate <=> 2-Oxoadipate + L-Glutamate (R01939, EC 2.6.1.39). Catalysed by 2-aminoadipate transaminase: AWU67_14480.
* 2-Oxoadipate <=> Glutaryl-CoA. 2-Oxoadipate + CoA + NAD+ <=> Glutaryl-CoA + CO2 + NADH + H+ (R01933, EC 1.2.1.-). Catalysed by dihydrolipoyl dehydrogenase: AWU67_06455.
* Glutaryl-CoA <=> Crotonoyl-CoA. Glutaryl-CoA + Electron-transferring flavoprotein <=> Crotonoyl-CoA + Reduced electron-transferring flavoprotein + CO2 (R02488, EC 1.3.8.6). Catalysed by glutaryl-CoA dehydrogenase: AWU67_01820, AWU67_02100.
* Indole <=> L-Tryptophan. L-Serine + Indole <=> L-Tryptophan + H2O (R00674, EC 4.2.1.20). Catalysed by tryptophan synthase alpha chain: AWU67_05360.
* meso-2,6-Diaminoheptanedioate <=> L-2-Amino-6-oxoheptanedioate. meso-2,6-Diaminoheptanedioate + NADP+ + H2O <=> L-2-Amino-6-oxoheptanedioate + Ammonia + NADPH + H+ (R02755, EC 1.4.1.16). Catalysed by diaminopimelate dehydrogenase: AWU67_10630.
* Agmatine <=> N-Carbamoylputrescine. Agmatine + H2O <=> N-Carbamoylputrescine + Ammonia (R01416, EC 3.5.3.12). Catalysed by agmatine deiminase: AWU67_14390.
* Propanoyl-CoA <=> (S)-Methylmalonyl-CoA. ATP + Propanoyl-CoA + HCO3- <=> ADP + Orthophosphate + (S)-Methylmalonyl-CoA (R01859, EC 6.4.1.3). Catalysed by acetyl-CoA/propionyl-CoA/long-chain acyl-CoA carboxylase, biotin carboxylase, biotin carboxyl carrier protein: AWU67_01830; propionyl-CoA/long-chain acyl-CoA carboxylase carboxyl transferase subunit: AWU67_01865.
* Prephenate <=> 3-(4-Hydroxyphenyl)pyruvate. Prephenate + NAD+ <=> 3-(4-Hydroxyphenyl)pyruvate + CO2 + NADH + H+ (R01728, EC 1.3.1.12). Catalysed by prephenate dehydrogenase: AWU67_08570.
* Isocitrate <=> Oxalosuccinate. Isocitrate + NADP+ <=> Oxalosuccinate + NADPH + H+ (R01899, EC 1.1.1.42). Catalysed by isocitrate dehydrogenase: AWU67_08355.
* Oxalosuccinate <=> 2-Oxoglutarate. Oxalosuccinate <=> 2-Oxoglutarate + CO2 (R00268, EC 1.1.1.42). Catalysed by isocitrate dehydrogenase: AWU67_08355.
* (S)-Malate <=> Oxaloacetate. (S)-Malate + Quinone <=> Oxaloacetate + Hydroquinone (R00361, EC 1.1.5.4). Catalysed by malate dehydrogenase (quinone): AWU67_11635.
* D-Glucose 1-phosphate <=> alpha-D-Glucose 6-phosphate (R00959, EC 5.4.2.2). Catalysed by phosphoglucomutase: AWU67_13750.
* alpha-D-Glucose 6-phosphate <=> beta-D-Glucose 6-phosphate (R02739, EC 5.3.1.9). Catalysed by glucose-6-phosphate isomerase: AWU67_05530.
* beta-D-Glucose 6-phosphate <=> D-Glucono-1,5-lactone 6-phosphate. beta-D-Glucose 6-phosphate + NADP+ <=> D-Glucono-1,5-lactone 6-phosphate + NADPH + H+ (R02736, EC 1.1.1.363, 1.1.1.49). Catalysed by glucose-6-phosphate 1-dehydrogenase: AWU67_03440, AWU67_05525.
* D-Glucono-1,5-lactone 6-phosphate <=> 6-Phospho-D-gluconate. D-Glucono-1,5-lactone 6-phosphate + H2O <=> 6-Phospho-D-gluconate (R02035, EC 3.1.1.31). Catalysed by 6-phosphogluconolactonase: AWU67_05515.
* 6-Phospho-D-gluconate <=> D-Ribulose 5-phosphate. 6-Phospho-D-gluconate + NADP+ <=> D-Ribulose 5-phosphate + CO2 + NADPH + H+ (R01528, EC 1.1.1.44). Catalysed by 6-phosphogluconate dehydrogenase: AWU67_09805, AWU67_14530.
* 6-Phospho-D-gluconate <=> D-Ribulose 5-phosphate. 6-Phospho-D-gluconate + NAD+ <=> D-Ribulose 5-phosphate + CO2 + NADH + H+ (R10221, EC 1.1.1.343). Catalysed by 6-phosphogluconate dehydrogenase: AWU67_09805, AWU67_14530.
* beta-D-Glucose 6-phosphate <=> D-Glucono-1,5-lactone 6-phosphate. beta-D-Glucose 6-phosphate + NAD+ <=> D-Glucono-1,5-lactone 6-phosphate + NADH + H+ (R10907, EC 1.1.1.363). Catalysed by glucose-6-phosphate 1-dehydrogenase: AWU67_03440, AWU67_05525.
* alpha-D-Glucose 6-phosphate <=> beta-D-Fructose 6-phosphate (R02740, EC 5.3.1.9). Catalysed by glucose-6-phosphate isomerase: AWU67_05530.
* alpha-D-Glucose 6-phosphate <=> D-Fructose 6-phosphate (R13199, EC 5.3.1.9). Catalysed by glucose-6-phosphate isomerase: AWU67_05530.
* D-Glucose 1-phosphate <=> D-Glucose 6-phosphate (R08639, EC 5.4.2.2). Catalysed by phosphoglucomutase: AWU67_13750.
* D-Glucose 6-phosphate <=> D-Glucose. ATP + D-Glucose <=> ADP + D-Glucose 6-phosphate (R00299, EC 2.7.1.2). Catalysed by glucokinase: AWU67_03675; glucokinase: AWU67_01505, AWU67_01550, AWU67_02965, AWU67_07455.
* D-Gluconic acid <=> 6-Phospho-D-gluconate. ATP + D-Gluconic acid <=> ADP + 6-Phospho-D-gluconate (R01737, EC 2.7.1.12). Catalysed by gluconokinase: AWU67_09800, AWU67_15550.
* D-Glucose 6-phosphate <=> D-Fructose 6-phosphate (R00771, EC 5.3.1.9). Catalysed by glucose-6-phosphate isomerase: AWU67_05530.
* 1D-myo-Inositol 3-phosphate <=> myo-Inositol. 1D-myo-Inositol 3-phosphate + H2O <=> myo-Inositol + Orthophosphate (R01187, EC 3.1.3.25). Catalysed by myo-inositol-1(or 4)-monophosphatase: AWU67_13210.
* Starch <=> Maltose + Dextrin. Starch <=> Dextrin + Maltose (R02112, EC 3.2.1.1). Catalysed by maltose alpha-D-glucosyltransferase / alpha-amylase: AWU67_05945.
* Maltodextrin <=> Maltose. Maltodextrin + H2O <=> Maltose (R11262, EC 3.2.1.1). Catalysed by maltose alpha-D-glucosyltransferase / alpha-amylase: AWU67_05945.
* L-Homoserine <=> O-Succinyl-L-homoserine. Succinyl-CoA + L-Homoserine <=> CoA + O-Succinyl-L-homoserine (R01777, EC 2.3.1.46). Catalysed by homoserine O-acetyltransferase/O-succinyltransferase: AWU67_02365.
* Succinate <=> Succinyl-CoA. ATP + Succinate + CoA <=> ADP + Orthophosphate + Succinyl-CoA (R00405, EC 6.2.1.5). Catalysed by succinyl-CoA synthetase alpha subunit: AWU67_01410; succinyl-CoA synthetase beta subunit: AWU67_01405.
* Succinate <=> Fumarate. Quinone + Succinate <=> Hydroquinone + Fumarate (R02164, EC 1.3.5.1). Catalysed by succinate dehydrogenase flavoprotein subunit: AWU67_01725, AWU67_08045, sdhA (AWU67_09060); succinate dehydrogenase iron-sulfur subunit: AWU67_01720, AWU67_09065; succinate dehydrogenase cytochrome b subunit: AWU67_01735, AWU67_09055; succinate dehydrogenase membrane anchor subunit: AWU67_01730.
* L-Threonine <=> Glycine. L-Threonine <=> Glycine + Acetaldehyde (R00751, EC 4.1.2.48). Catalysed by threonine aldolase: AWU67_15650.
* L-Threonine <=> 2-Oxobutanoate. L-Threonine <=> 2-Oxobutanoate + Ammonia (R00996, EC 4.3.1.19). Catalysed by threonine dehydratase: AWU67_09565, AWU67_14355.
* Penicillin <=> 6-Aminopenicillanate. Penicillin + H2O <=> Carboxylate + 6-Aminopenicillanate (R02170, EC 3.5.1.11). Catalysed by penicillin G amidase: AWU67_09185.
* Penicillin <=> Penicilloic acid. Penicillin + H2O <=> Penicilloic acid (R06363, EC 3.5.2.6). Catalysed by beta-lactamase class A: AWU67_08270, AWU67_08275, AWU67_14780.
* Fe-coproporphyrin III <=> Coproporphyrin III. Fe-coproporphyrin III + 2 H+ <=> Coproporphyrin III + Fe2+ (R11329, EC 4.99.1.9). Catalysed by protoporphyrin/coproporphyrin ferrochelatase: AWU67_03845, AWU67_14885.
* Aminofructose 6-phosphate <=> Iminoerythrose 4-phosphate. Aminofructose 6-phosphate + D-Ribose 5-phosphate <=> Iminoerythrose 4-phosphate + Sedoheptulose 7-phosphate (R06590, EC 2.2.1.1). Catalysed by transketolase: AWU67_05540.
* Cadaverine <=> 5-Aminopentanal. Cadaverine + H2O + Oxygen <=> 5-Aminopentanal + Ammonia + Hydrogen peroxide (R06740, EC 1.4.3.21). Catalysed by primary-amine oxidase: AWU67_11270.
* AMP <=> ADP. ATP + AMP <=> 2 ADP (R00127, EC 2.7.4.3). Catalysed by adenylate kinase: AWU67_01115.
* IMP <=> 1-(5'-Phosphoribosyl)-5-formamido-4-imidazolecarboxamide. IMP + H2O <=> 1-(5'-Phosphoribosyl)-5-formamido-4-imidazolecarboxamide (R01127, EC 3.5.4.10). Catalysed by phosphoribosylaminoimidazolecarboxamide formyltransferase / IMP cyclohydrolase: purH (AWU67_01430).
* IMP <=> Xanthosine 5'-phosphate. IMP + NAD+ + H2O <=> Xanthosine 5'-phosphate + NADH + H+ (R01130, EC 1.1.1.205). Catalysed by IMP dehydrogenase: AWU67_01275, AWU67_01295.
* Xanthosine 5'-phosphate <=> Xanthine. Xanthosine 5'-phosphate + Diphosphate <=> Xanthine + 5-Phospho-alpha-D-ribose 1-diphosphate (R02142, EC 2.4.2.8). Catalysed by hypoxanthine phosphoribosyltransferase: AWU67_00380.
* Xanthosine 5'-phosphate <=> Xanthosine. Xanthosine 5'-phosphate + H2O <=> Xanthosine + Orthophosphate (R02719, EC 3.1.3.5). Catalysed by 5'-nucleotidase: AWU67_00195; 5'-nucleotidase: AWU67_16175.
* Xanthosine <=> Xanthine. Xanthosine + Orthophosphate <=> Xanthine + alpha-D-Ribose 1-phosphate (R02297, EC 2.4.2.1). Catalysed by purine-nucleoside phosphorylase: AWU67_01810.
* (S)-Lactate <=> Pyruvate. (S)-Lactate + NAD+ <=> Pyruvate + NADH + H+ (R00703, EC 1.1.1.27). Catalysed by L-lactate dehydrogenase: AWU67_16565.
* Ethanol <=> Acetaldehyde. Ethanol + NAD+ <=> Acetaldehyde + NADH + H+ (R00754, EC 1.1.1.1). Catalysed by alcohol dehydrogenase, propanol-preferring: AWU67_06670.
* 5-Phosphoribosylamine <=> 5-Phospho-alpha-D-ribose 1-diphosphate. 5-Phosphoribosylamine + Diphosphate + L-Glutamate <=> L-Glutamine + 5-Phospho-alpha-D-ribose 1-diphosphate + H2O (R01072, EC 2.4.2.14). Catalysed by amidophosphoribosyltransferase: AWU67_16485.
* L-Leucine <=> 4-Methyl-2-oxopentanoate. L-Leucine + 2-Oxoglutarate <=> 4-Methyl-2-oxopentanoate + L-Glutamate (R01090, EC 2.6.1.42). Catalysed by branched-chain amino acid aminotransferase: AWU67_03865.
* alpha-D-Glucose <=> beta-D-Glucose (R01602, EC 5.1.3.3). Catalysed by aldose 1-epimerase: AWU67_11120.
* beta-D-Glucose <=> beta-D-Glucose 6-phosphate. ATP + beta-D-Glucose <=> ADP + beta-D-Glucose 6-phosphate (R01600, EC 2.7.1.2). Catalysed by glucokinase: AWU67_03675; glucokinase: AWU67_01505, AWU67_01550, AWU67_02965, AWU67_07455.
* beta-D-Glucose <=> beta-D-Glucose 6-phosphate. Polyphosphate + beta-D-Glucose <=> Polyphosphate + beta-D-Glucose 6-phosphate (R02187, EC 2.7.1.63). Catalysed by polyphosphate glucokinase: AWU67_06510.
* Apo-[acyl-carrier protein] <=> Acyl-carrier protein. CoA + Apo-[acyl-carrier protein] <=> Adenosine 3',5'-bisphosphate + Acyl-carrier protein (R01625, EC 2.7.8.7). Catalysed by holo-[acyl-carrier protein] synthase: AWU67_01195.
* alpha-D-Glucose <=> alpha-D-Glucose 6-phosphate. ATP + alpha-D-Glucose <=> ADP + alpha-D-Glucose 6-phosphate (R01786, EC 2.7.1.2). Catalysed by glucokinase: AWU67_03675; glucokinase: AWU67_01505, AWU67_01550, AWU67_02965, AWU67_07455.
* alpha-D-Glucose <=> alpha-D-Glucose 6-phosphate. Polyphosphate + alpha-D-Glucose <=> Polyphosphate + alpha-D-Glucose 6-phosphate (R02189, EC 2.7.1.63). Catalysed by polyphosphate glucokinase: AWU67_06510.
* N-Acetylornithine <=> N-Acetyl-L-glutamate 5-semialdehyde. N-Acetylornithine + 2-Oxoglutarate <=> N-Acetyl-L-glutamate 5-semialdehyde + L-Glutamate (R02283, EC 2.6.1.11). Catalysed by acetylornithine/N-succinyldiaminopimelate aminotransferase: AWU67_08695.
* Prunasin <=> Mandelonitrile. Prunasin + H2O <=> Mandelonitrile + D-Glucose (R02558, EC 3.2.1.21). Catalysed by beta-glucosidase: AWU67_00240, AWU67_06590, AWU67_06785, AWU67_08005, AWU67_14405, AWU67_15345; beta-glucosidase: AWU67_00645, AWU67_02560, AWU67_13795, AWU67_16510.
* Prunasin <=> Amygdalin. Prunasin + D-Glucose <=> Amygdalin + H2O (R02985, EC 3.2.1.21). Catalysed by beta-glucosidase: AWU67_00240, AWU67_06590, AWU67_06785, AWU67_08005, AWU67_14405, AWU67_15345; beta-glucosidase: AWU67_00645, AWU67_02560, AWU67_13795, AWU67_16510.
* (S)-3-Hydroxybutanoyl-CoA <=> Crotonoyl-CoA. (S)-3-Hydroxybutanoyl-CoA <=> Crotonoyl-CoA + H2O (R03026, EC 4.2.1.150, 4.2.1.17). Catalysed by enoyl-CoA hydratase: AWU67_13695; short-chain-enoyl-CoA hydratase: AWU67_02615.
* Links (S)-2-Methylbutanoyl-CoA and CoA. (S)-2-Methylbutanoyl-CoA + Enzyme N6-(dihydrolipoyl)lysine <=> CoA + [Dihydrolipoyllysine-residue (2-methylpropanoyl)transferase] S-(2-methylbutanoyl)dihydrolipoyllysine (R03174, EC 2.3.1.168). Catalysed by 2-oxoisovalerate dehydrogenase E2 component (dihydrolipoyl transacylase): AWU67_06705, AWU67_08990, AWU67_14285.
* 5-Phosphoribosylamine <=> 5'-Phosphoribosylglycinamide. ATP + 5-Phosphoribosylamine + Glycine <=> ADP + Orthophosphate + 5'-Phosphoribosylglycinamide (R04144, EC 6.3.4.13). Catalysed by phosphoribosylamine---glycine ligase: AWU67_16450.
* 5'-Phosphoribosylglycinamide <=> 5'-Phosphoribosyl-N-formylglycinamide. 10-Formyltetrahydrofolate + 5'-Phosphoribosylglycinamide <=> Tetrahydrofolate + 5'-Phosphoribosyl-N-formylglycinamide (R04325, EC 2.1.2.2). Catalysed by phosphoribosylglycinamide formyltransferase 1: AWU67_01425.
* 5'-Phosphoribosyl-N-formylglycinamide <=> 2-(Formamido)-N1-(5'-phosphoribosyl)acetamidine. ATP + 5'-Phosphoribosyl-N-formylglycinamide + L-Glutamine + H2O <=> ADP + Orthophosphate + 2-(Formamido)-N1-(5'-phosphoribosyl)acetamidine + L-Glutamate (R04463, EC 6.3.5.3). Catalysed by phosphoribosylformylglycinamidine synthase subunit PurS: AWU67_16355; phosphoribosylformylglycinamidine synthase subunit PurQ / glutaminase: AWU67_16350; phosphoribosylformylglycinamidine synthase subunit PurL: AWU67_16320.
* 2-(Formamido)-N1-(5'-phosphoribosyl)acetamidine <=> Aminoimidazole ribotide. ATP + 2-(Formamido)-N1-(5'-phosphoribosyl)acetamidine <=> ADP + Orthophosphate + Aminoimidazole ribotide (R04208, EC 6.3.3.1). Catalysed by phosphoribosylformylglycinamidine cyclo-ligase: AWU67_16495.
* Aminoimidazole ribotide <=> 5-Carboxyamino-1-(5-phospho-D-ribosyl)imidazole. ATP + Aminoimidazole ribotide + HCO3- <=> ADP + Orthophosphate + 5-Carboxyamino-1-(5-phospho-D-ribosyl)imidazole (R07404, EC 6.3.4.18). Catalysed by 5-(carboxyamino)imidazole ribonucleotide synthase: AWU67_01885.
* 5-Carboxyamino-1-(5-phospho-D-ribosyl)imidazole <=> 1-(5-Phospho-D-ribosyl)-5-amino-4-imidazolecarboxylate (R07405, EC 5.4.99.18). Catalysed by 5-(carboxyamino)imidazole ribonucleotide mutase: AWU67_01890.
* 1-(5-Phospho-D-ribosyl)-5-amino-4-imidazolecarboxylate <=> 1-(5'-Phosphoribosyl)-5-amino-4-(N-succinocarboxamide)-imidazole. ATP + 1-(5-Phospho-D-ribosyl)-5-amino-4-imidazolecarboxylate + L-Aspartate <=> ADP + Orthophosphate + 1-(5'-Phosphoribosyl)-5-amino-4-(N-succinocarboxamide)-imidazole (R04591, EC 6.3.2.6). Catalysed by phosphoribosylaminoimidazole-succinocarboxamide synthase: AWU67_16435.
* 1-(5'-Phosphoribosyl)-5-amino-4-(N-succinocarboxamide)-imidazole <=> 1-(5'-Phosphoribosyl)-5-amino-4-imidazolecarboxamide. 1-(5'-Phosphoribosyl)-5-amino-4-(N-succinocarboxamide)-imidazole <=> Fumarate + 1-(5'-Phosphoribosyl)-5-amino-4-imidazolecarboxamide (R04559, EC 4.3.2.2). Catalysed by adenylosuccinate lyase: AWU67_14325.
* 1-(5'-Phosphoribosyl)-5-amino-4-imidazolecarboxamide <=> 1-(5'-Phosphoribosyl)-5-formamido-4-imidazolecarboxamide. 10-Formyltetrahydrofolate + 1-(5'-Phosphoribosyl)-5-amino-4-imidazolecarboxamide <=> Tetrahydrofolate + 1-(5'-Phosphoribosyl)-5-formamido-4-imidazolecarboxamide (R04560, EC 2.1.2.3). Catalysed by phosphoribosylaminoimidazolecarboxamide formyltransferase / IMP cyclohydrolase: purH.
* (2S,3S)-3-Hydroxy-2-methylbutanoyl-CoA <=> 2-Methylbut-2-enoyl-CoA. (2S,3S)-3-Hydroxy-2-methylbutanoyl-CoA <=> 2-Methylbut-2-enoyl-CoA + H2O (R04204, EC 4.2.1.17). Catalysed by enoyl-CoA hydratase: AWU67_13695.
* Very-long-chain acyl-CoA <=> Very-long-chain alpha-carboxyacyl-CoA. ATP + Very-long-chain acyl-CoA + HCO3- <=> ADP + Orthophosphate + Very-long-chain alpha-carboxyacyl-CoA (R13256, EC 6.4.1.-). Catalysed by acetyl-CoA/propionyl-CoA/long-chain acyl-CoA carboxylase, biotin carboxylase, biotin carboxyl carrier protein: AWU67_01830; propionyl-CoA/long-chain acyl-CoA carboxylase carboxyl transferase subunit: AWU67_01865.
* Bilirubin <=> Biliverdin. Bilirubin + Oxidised coenzyme F420-(gamma-Glu)n <=> Biliverdin + Reduced coenzyme F420-(gamma-Glu)n (R12481, EC 1.3.98.-). Catalysed by F420H(2)-dependent biliverdin reductase: AWU67_12040.
* UDP-glucose <=> D-Glucose 1-phosphate. UTP + D-Glucose 1-phosphate <=> Diphosphate + UDP-glucose (R00289, EC 2.7.7.9). Catalysed by UTP--glucose-1-phosphate uridylyltransferase: AWU67_10660.
* Sucrose <=> D-Fructose. Sucrose + H2O <=> D-Fructose + D-Glucose (R00801, EC 3.2.1.20). Catalysed by alpha-glucosidase: AWU67_13170, AWU67_13190.
* UDP-glucose <=> alpha,alpha'-Trehalose 6-phosphate. UDP-glucose + alpha-D-Glucose 6-phosphate <=> UDP + alpha,alpha'-Trehalose 6-phosphate (R02737, EC 2.4.1.15). Catalysed by trehalose 6-phosphate synthase/phosphatase: AWU67_03495.
* alpha,alpha'-Trehalose 6-phosphate <=> alpha,alpha-Trehalose. alpha,alpha'-Trehalose 6-phosphate + H2O <=> alpha,alpha-Trehalose + Orthophosphate (R02778, EC 3.1.3.12). Catalysed by trehalose 6-phosphate synthase/phosphatase: AWU67_03495.
* (S)-3-Methyl-2-oxopentanoic acid + Enzyme N6-(lipoyl)lysine <=> [Dihydrolipoyllysine-residue (2-methylpropanoyl)transferase] S-(2-methylbutanoyl)dihydrolipoyllysine + CO2 (R04225, EC 1.2.4.4). Catalysed by 2-oxoisovalerate dehydrogenase E1 component subunit alpha: AWU67_06695, AWU67_09000, AWU67_14295; 2-oxoisovalerate dehydrogenase E1 component subunit beta: AWU67_06700, AWU67_08995, AWU67_14290.
* Prephytoene diphosphate <=> all-trans-Phytoene + Diphosphate (R07270, EC 2.5.1.32). Catalysed by 15-cis-phytoene synthase: AWU67_14915.
* Enzyme N6-(dihydrolipoyl)lysine + NAD+ <=> Enzyme N6-(lipoyl)lysine + NADH + H+ (R07618, EC 1.8.1.4). Catalysed by dihydrolipoyl dehydrogenase: AWU67_06455.

This pathway is Biosynthesis of secondary metabolites - Microterricola viridarii.
KEGG pathway mvd01110

## Modules complete in this genome
* Valine/isoleucine biosynthesis, pyruvate => valine / 2-oxobutanoate => isoleucine (M00019)
* Cysteine biosynthesis, serine => cysteine (M00021)
* Shikimate pathway, phosphoenolpyruvate + erythrose-4P => chorismate (M00022)
* Riboflavin biosynthesis, plants and bacteria, GTP => riboflavin/FMN/FAD (M00125)
* C10-C20 isoprenoid biosynthesis, bacteria (M00364)
* C10-C20 isoprenoid biosynthesis, archaea (M00365)
* Histidine biosynthesis, PRPP => histidine (M00026)
* Glyoxylate cycle (M00012)
* Pantothenate biosynthesis, valine/L-aspartate => pantothenate (M00119)
* Threonine biosynthesis, aspartate => homoserine => threonine (M00018)
* C5 isoprenoid biosynthesis, non-mevalonate pathway (M00096)
* Leucine biosynthesis, 2-oxoisovalerate => 2-oxoisocaproate (M00432)
* dTDP-L-Rha biosynthesis, Glc-1P => dTDP-L-Rha (M00793)
* Ornithine-ammonia cycle (M00978)
